One subsystem of 1496.6007.PATRIC.KEGGprot.bhi (csbl/cdifficile_diet_interactions), a genome-scale metabolic model of an organism or community that the file does not name: 16 reactions and 34 genes.
The model file names no subsystems; reactions are grouped by the subsystem or pathway that their identifiers have in BiGG, VMH, KEGG or MetaCyc, so a group may be only a fragment of its pathway.
Identifiers like now:GBF35_11770 are KEGG genes, often of other species, which seem to stand in for this genome's matching genes.

1. D-Glucoside glucohydrolase, EC 3.2.1.21
   D-Glucoside + H2O <-> ROH + D-Glucose  (cytosol)
   Genes: now:GBF35_11770 or noa:BKM31_32915

2. Cellobiose Glucohydrolase, EC 3.2.1.21
   CELB + H2O <-> 2 beta-D-Glucose  (cytosol)
   Genes: now:GBF35_11770 or noa:BKM31_32915

3. 1,4-alpha-D-Glucan:orthophosphate alpha-D-glucosyltransferase, EC 2.4.1.1
   Amylose + Glucose-1-phosphate <-> Starch + Phosphate  (cytosol)
   Genes: pdc:CDIF630_01005 or theu:HPC62_18380

4. R06212, EC 2.7.1.69
   Sucrose + Protein N-pros-phosphohistidine <-> 6-Phosphosucrose + Protein histidine  (cytosol)
   Genes: rum:CK1_30570 or ssq:SSUD9_1825 or arf:AR1Y2_1023 or cdf:CD630_04690 or wjo:FOL01_1160

5. Beta-Fructofuranosidase, EC 3.2.1.26
   H2O + 6-Phosphosucrose <-> D-glucose-6-phosphate + D-Fructose  (cytosol)
   Genes: bcoh:BC6307_05690

6. rxn11965, EC 2.7.1.69
   TRHL + Protein N-pros-phosphohistidine <-> Trehalose 6-phosphate + Protein histidine  (cytosol)
   Genes: cdc:CD196_2357 or pdc:CDIF630_03341 or cdf:CD630_31030 or cpas:Clopa_0496 or cdf:CD630_30270

7. Alpha,Alpha-Trehalose-6-Phosphate Phosphoglucohydrolase, EC 3.2.1.122
   H2O + Trehalose 6-phosphate <-> ALPHA-D-GLUCOSE + 6-O-phosphonato-alpha-D-glucopyranose  (cytosol)
   Genes: cdf:CD630_25090 or cdf:CD630_30600 or cdf:CD630_30910 or elp:P12B_c3817 or cdf:CD630_08640

8. Alpha,Alpha-Trehalose:Orthophosphate Beta-D-Glucosyltransferase, EC 2.4.1.64
   beta-D-Glucose 1-phosphate + ALPHA-D-GLUCOSE -> Phosphate + TRHL  (cytosol)
   Genes: cdf:CD630_31290

9. maltose glucohydrolase, EC 3.2.1.20
   H2O + Maltose <-> 2 ALPHA-D-GLUCOSE  (cytosol)
   Genes: bif:N288_07385 or cdf:CD630_04680

10. R06088, EC 3.2.1.20, 3.2.1.26, 3.2.1.48
   H2O + Sucrose <-> ALPHA-D-GLUCOSE + FRUCTOSE  (cytosol)
   Genes: bif:N288_07385 or bcoh:BC6307_05690 or cdf:CD630_04680

11. Maltose-6'-phosphate 6-phosphoglucohydrolase, EC 3.2.1.122
   H2O + maltose-6-phosphate <-> ALPHA-D-GLUCOSE + 6-O-phosphonato-alpha-D-glucopyranose  (cytosol)
   Genes: cdf:CD630_25090 or cdf:CD630_30600 or elp:P12B_c3817 or cdf:CD630_08640

12. Maltose:phosphate 1-beta-D-glucosyltransferase, EC 2.4.1.8
   beta-D-Glucose 1-phosphate + ALPHA-D-GLUCOSE -> Phosphate + Maltose  (cytosol)
   Genes: cdf:CD630_21880

13. Protein-N(pai)-phosphohistidine:sugar N(pai)-phosphotransferase, EC 2.7.1.69
   Maltose + Protein N-pros-phosphohistidine <-> maltose-6-phosphate + Protein histidine  (cytosol)
   Genes: cdc:CD196_2357 or cdf:CD630_30610 or pdc:CDIF630_03341 or cdf:CD630_30300 or cdf:CD630_31030 or cdc:CD196_2848 or cdf:CD630_25100 or cdf:CD630_30270

14. Hexokinase, EC 2.7.1.1, 2.7.1.4
   FRUCTOSE + ATP <-> ADP + H+ + 6-O-phosphonato-beta-D-fructofuranose  (cytosol)
   Genes: cdf:CD630_18060

15. beta-D-Glucose 1-phosphate 1,6-phosphomutase, EC 5.4.2.6
   beta-D-Glucose 1-phosphate <-> beta-D-Glucose 6-phosphate  (cytosol)
   Genes: cdf:CD630_31280 or cdf:CD630_21890 or cbe:Cbei_1772

16. Adenosine Diphosphate Glucose Pyrophosphorylase, EC 2.7.7.27
   ATP + Glucose-1-phosphate -> ADPglucose + PPi  (cytosol)
   Genes: cdf:CD630_08830 or cdf:CD630_08820

Genes: cdf:CD630_18060, cdc:CD196_2357, pdc:CDIF630_03341, cdf:CD630_31030, cpas:Clopa_0496, cdf:CD630_30270, cdf:CD630_30610, cdf:CD630_30300, cdc:CD196_2848, cdf:CD630_25100, cdf:CD630_31290, now:GBF35_11770, noa:BKM31_32915, pdc:CDIF630_01005, theu:HPC62_18380, rum:CK1_30570, ssq:SSUD9_1825, arf:AR1Y2_1023, cdf:CD630_04690, wjo:FOL01_1160, cdf:CD630_31280, cdf:CD630_21890, cbe:Cbei_1772, bif:N288_07385, cdf:CD630_04680, bcoh:BC6307_05690, cdf:CD630_25090, cdf:CD630_30600, elp:P12B_c3817, cdf:CD630_08640, cdf:CD630_30910, cdf:CD630_21880, cdf:CD630_08830, cdf:CD630_08820

Subsystem: Starch and sucrose metabolism